One subsystem of Lactobacillus_SEED_model (BioSystemsUM/merlinv4_paper), a genome-scale metabolic model of Lactiplantibacillus plantarum WCFS1: 4 reactions and 9 genes.
The model file names no subsystems; reactions are grouped by the subsystem or pathway that their identifiers have in BiGG, VMH, KEGG or MetaCyc, so a group may be only a fragment of its pathway.

- ATP + Glycerol <=> ADP + H+ + Glycerol-3-phosphate in the cytosol_0. ATP:glycerol 3-phosphotransferase (EC 2.7.1.30), encoded by lp_0370 or lp_0834.
- NAD + Glycerol <=> NADH + H+ + D-Glyceraldehyde in the cytosol_0. Glycerol:NAD+ oxidoreductase (EC 1.1.1.-, 1.1.1.1, 1.1.1.21), encoded by lp_1665 or lp_0329 or lp_3054 or lp_2873 or lp_3662.
- H2O + NAD + D-Glyceraldehyde => NADH + 2 H+ + Glycerate in the cytosol_0. D-Glyceraldehyde:NAD+ oxidoreductase (EC 1.2.1.3), encoded by lp_0047.
- NAD + 1,3-Propanediol <=> NADH + H+ + 3-Hydroxypropanal in the cytosol_0. propane-1,3-diol:NAD+ 1-oxidoreductase (EC 1.1.1.202), encoded by lp_3051 or lp_3051.

Genes: lp_0370, lp_0834, lp_1665, lp_0329, lp_3054, lp_2873, lp_3662, lp_3051, lp_0047

Subsystem: Glycerolipid metabolism